glycolysis III (from glucose) in an organism or community that the file does not name
Subsystem of MJR8396C (wtscott31/megasphaera-mjr8396c-gem), a genome-scale metabolic model of an organism or community that the file does not name. It holds 40 reactions and 10 genes.

1. 2-phospho-D-glycerate hydro-lyase (phosphoenolpyruvate-forming) (rxn00459_c0), EC 4.2.1.11
   2-Phospho-D-glycerate ⇌ H2O + Phosphoenolpyruvate  (cytosol)
   Genes: KQ958147_1_1

2. ATP:pyruvate 2-O-phosphotransferase (rxn00148_c0), EC 2.7.1.40
   H+ + ADP + Phosphoenolpyruvate → Pyruvate + ATP  (cytosol)
   Genes: KQ958170_1_3

3. GTP:pyruvate 2-O-phosphotransferase (rxn00304_c0), EC 2.7.1.40
   H+ + Phosphoenolpyruvate + GDP → Pyruvate + GTP  (cytosol)
   Genes: KQ958170_1_3

4. CTP:pyruvate 2-O-phosphotransferase (rxn00411_c0), EC 2.7.1.40
   H+ + Phosphoenolpyruvate + CDP → Pyruvate + CTP  (cytosol)
   Genes: KQ958170_1_3

5. CTP:D-fructose-6-phosphate 1-phosphotransferase (rxn00554_c0), EC 2.7.1.11
   CTP + D-fructose-6-phosphate → H+ + CDP + D-fructose-1,6-bisphosphate  (cytosol)
   Genes: KQ958176_1_23

6. D-fructose-1,6-bisphosphate D-glyceraldehyde-3-phosphate-lyase (glycerone-phosphate-forming) (rxn00786_c0), EC 4.1.2.13
   D-fructose-1,6-bisphosphate ⇌ Glyceraldehyde3-phosphate + Glycerone-phosphate  (cytosol)
   Genes: KQ958176_1_44 or KQ958195_1_7

7. D-glyceraldehyde-3-phosphate aldose-ketose-isomerase (rxn00747_c0), EC 5.3.1.1
   Glyceraldehyde3-phosphate ⇌ Glycerone-phosphate  (cytosol)
   Genes: KQ958144_1_66

8. Sedoheptulose 1,7-bisphosphate D-glyceraldehyde-3-phosphate-lyase (rxn01334_c0), EC 4.1.2.13
   Sedoheptulose 1,7-bisphosphate ⇌ Glycerone-phosphate + D-Erythrose4-phosphate  (cytosol)
   Genes: KQ958176_1_44 or KQ958195_1_7

9. D-Fructose 1-phosphate D-glyceraldehyde-3-phosphate-lyase (rxn01870_c0), EC 4.1.2.13
   D-fructose-1-phosphate ⇌ Glycerone-phosphate + D-Glyceraldehyde  (cytosol)
   Genes: KQ958176_1_44 or KQ958195_1_7

10. beta-D-fructose-1,6-bisphosphate D-glyceraldehyde-3-phosphate-lyase (glycerone-phosphate-forming) (rxn15116_c0), EC 4.1.2.13
   1,6-di-O-phosphonato-beta-D-fructofuranose ⇌ Glyceraldehyde3-phosphate + Glycerone-phosphate  (cytosol)
   Genes: KQ958176_1_44 or KQ958195_1_7

11. D-Glyceraldehyde-3-phosphate:NAD+ oxidoreductase(phosphorylating) (rxn00781_c0), EC 1.2.1.12
   Phosphate + NAD + Glyceraldehyde3-phosphate ⇌ H+ + NADH + 1,3-Bisphospho-D-glycerate  (cytosol)
   Genes: KQ958144_1_62

12. ATP:3-phospho-D-glycerate 1-phosphotransferase (rxn01100_c0), EC 2.7.2.3
   ATP + 3-Phosphoglycerate ⇌ ADP + 1,3-Bisphospho-D-glycerate  (cytosol)
   Genes: KQ958144_1_65

13. 3-phospho-D-glycerate 1,2-phosphomutase (rxn01216_c0), EC 5.4.2.11
   H+ + 1,3-Bisphospho-D-glycerate → DPG  (cytosol)

14. 2,3-bisphospho-D-glycerate 2-phosphohydrolase (rxn01104_c0), EC 5.4.2.11
   H2O + DPG → Phosphate + 2 H+ + 3-Phosphoglycerate  (cytosol)

15. 2-Phospho-D-glycerate 2,3-phosphomutase (rxn01106_c0), EC 5.4.2.12
   2-Phospho-D-glycerate ⇌ 3-Phosphoglycerate  (cytosol)
   Genes: KQ958144_1_63

16. CTP:Sedoheptulose 7-phosphate 1-phosphotransferase (rxn01346_c0), EC 2.7.1.11
   CTP + Sedoheptulose7-phosphate → H+ + CDP + Sedoheptulose 1,7-bisphosphate  (cytosol)
   Genes: KQ958176_1_23

17. CTP:D-Tagatose 6-phosphate 1-phosphotransferase (rxn02315_c0), EC 2.7.1.11
   CTP + D-Tagatose 6-phosphate → H+ + CDP + D-Tagatose 1,6-biphosphate  (cytosol)
   Genes: KQ958176_1_23

18. CTP:D-fructose-6-phosphate 1-phosphotransferase (rxn15063_c0), EC 2.7.1.11
   CTP + 6-O-phosphonato-beta-D-fructofuranose → H+ + CDP + 1,6-di-O-phosphonato-beta-D-fructofuranose  (cytosol)
   Genes: KQ958176_1_23

19. UTP:pyruvate 2-O-phosphotransferase (rxn00460_c0), EC 2.7.1.40
   H+ + UDP + Phosphoenolpyruvate → Pyruvate + UTP  (cytosol)
   Genes: KQ958170_1_3

20. UTP:D-fructose-6-phosphate 1-phosphotransferase (rxn00556_c0), EC 2.7.1.11
   UTP + D-fructose-6-phosphate → H+ + UDP + D-fructose-1,6-bisphosphate  (cytosol)
   Genes: KQ958176_1_23

21. UTP:Sedoheptulose 7-phosphate 1-phosphotransferase (rxn01347_c0), EC 2.7.1.11
   UTP + Sedoheptulose7-phosphate → H+ + UDP + Sedoheptulose 1,7-bisphosphate  (cytosol)
   Genes: KQ958176_1_23

22. UTP:D-Tagatose 6-phosphate 1-phosphotransferase (rxn02316_c0), EC 2.7.1.11
   UTP + D-Tagatose 6-phosphate → H+ + UDP + D-Tagatose 1,6-biphosphate  (cytosol)
   Genes: KQ958176_1_23

23. UTP:D-fructose-6-phosphate 1-phosphotransferase (rxn15065_c0), EC 2.7.1.11
   UTP + 6-O-phosphonato-beta-D-fructofuranose → H+ + UDP + 1,6-di-O-phosphonato-beta-D-fructofuranose  (cytosol)
   Genes: KQ958176_1_23

24. ITP:pyruvate 2-O-phosphotransferase (rxn00517_c0), EC 2.7.1.40
   H+ + Phosphoenolpyruvate + IDP → Pyruvate + ITP  (cytosol)
   Genes: KQ958170_1_3

25. ITP:D-fructose-6-phosphate 1-phosphotransferase (rxn00557_c0), EC 2.7.1.11
   ITP + D-fructose-6-phosphate → H+ + IDP + D-fructose-1,6-bisphosphate  (cytosol)
   Genes: KQ958176_1_23

26. ITP:Sedoheptulose 7-phosphate 1-phosphotransferase (rxn01348_c0), EC 2.7.1.11
   ITP + Sedoheptulose7-phosphate → H+ + IDP + Sedoheptulose 1,7-bisphosphate  (cytosol)
   Genes: KQ958176_1_23

27. ITP:D-Tagatose 6-phosphate 1-phosphotransferase (rxn02317_c0), EC 2.7.1.11
   ITP + D-Tagatose 6-phosphate → H+ + IDP + D-Tagatose 1,6-biphosphate  (cytosol)
   Genes: KQ958176_1_23

28. ITP:D-fructose-6-phosphate 1-phosphotransferase (rxn15066_c0), EC 2.7.1.11
   ITP + 6-O-phosphonato-beta-D-fructofuranose → H+ + IDP + 1,6-di-O-phosphonato-beta-D-fructofuranose  (cytosol)
   Genes: KQ958176_1_23

29. dATP:pyruvate 2-O-phosphotransferase (rxn00840_c0), EC 2.7.1.40
   H+ + Phosphoenolpyruvate + dADP → Pyruvate + dATP  (cytosol)
   Genes: KQ958170_1_3

30. dGTP:pyruvate 2-O-phosphotransferase (rxn01354_c0), EC 2.7.1.40
   H+ + Phosphoenolpyruvate + dGDP → Pyruvate + dGTP  (cytosol)
   Genes: KQ958170_1_3

31. NTP:pyruvate O2-phosphotransferase (rxn01667_c0), EC 2.7.1.40
   H+ + Phosphoenolpyruvate + NDP → Pyruvate + NTP  (cytosol)
   Genes: KQ958170_1_3

32. D-glucose-6-phosphate aldose-ketose-isomerase (rxn00558_c0), EC 5.3.1.9
   D-glucose-6-phosphate ⇌ D-fructose-6-phosphate  (cytosol)
   Genes: KQ958166_1_30

33. ATP:D-fructose-6-phosphate 1-phosphotransferase (rxn00545_c0), EC 2.7.1.11
   ATP + D-fructose-6-phosphate → H+ + ADP + D-fructose-1,6-bisphosphate  (cytosol)
   Genes: KQ958176_1_23

34. beta-D-Glucose 6-phosphate ketol-isomerase (rxn02380_c0), EC 5.3.1.9
   beta-D-Glucose 6-phosphate ⇌ D-fructose-6-phosphate  (cytosol)
   Genes: KQ958166_1_30

35. ATP:Sedoheptulose 7-phosphate 1-phosphotransferase (rxn01343_c0), EC 2.7.1.11
   ATP + Sedoheptulose7-phosphate → H+ + ADP + Sedoheptulose 1,7-bisphosphate  (cytosol)
   Genes: KQ958176_1_23

36. alpha-D-Glucose 6-phosphate ketol-isomerase (rxn01977_c0), EC 5.3.1.9
   D-glucose-6-phosphate ⇌ beta-D-Glucose 6-phosphate  (cytosol)
   Genes: KQ958166_1_30

37. ATP:D-tagatose-6-phosphate 1-phosphotransferase (rxn02314_c0), EC 2.7.1.11
   ATP + D-Tagatose 6-phosphate → H+ + ADP + D-Tagatose 1,6-biphosphate  (cytosol)
   Genes: KQ958176_1_23

38. 3-Phospho-D-erythronate hydro-lyase (rxn02936_c0), EC 4.2.1.11
   3-Phospho-D-erythronate ⇌ H2O + Phosphoenol-4-deoxy-3-tetrulosonate  (cytosol)
   Genes: KQ958147_1_1

39. alpha-D-Glucose 6-phosphate ketol-isomerase (rxn15364_c0), EC 5.3.1.9
   6-O-phosphonato-alpha-D-glucopyranose ⇌ 6-O-phosphonato-beta-D-fructofuranose  (cytosol)
   Genes: KQ958166_1_30

40. ATP:D-fructose-6-phosphate 1-phosphotransferase (rxn15493_c0), EC 2.7.1.11
   ATP + 6-O-phosphonato-beta-D-fructofuranose → H+ + ADP + 1,6-di-O-phosphonato-beta-D-fructofuranose  (cytosol)
   Genes: KQ958176_1_23

Genes: KQ958170_1_3, KQ958147_1_1, KQ958176_1_23, KQ958166_1_30, KQ958144_1_66, KQ958144_1_62, KQ958176_1_44, KQ958195_1_7, KQ958144_1_65, KQ958144_1_63